Phenylalanine metabolism in Streptococcus suis D12
Subsystem of Path2Models BMID000000142196, a genome-scale metabolic model of Streptococcus suis D12. It holds 6 reactions and 3 genes.
The model assigns no subsystems; reactions are grouped by the KEGG pathway of their KEGG reaction, so a group may be only a fragment of its pathway. Arrows are two-way because the pipeline did not curate directions.

- 2-oxoglutarate + L-phenylalanine ⇌ keto-phenylpyruvate + L-glutamate in the intracellular. L-Phenylalanine:2-oxoglutarate aminotransferase (EC 2.6.1.1, 2.6.1.24, 2.6.1.42, 2.6.1.5, 2.6.1.57, 2.6.1.58, 2.6.1.60, 2.6.1.7, 2.6.1.9), encoded by SSUD12_0967. KEGG R00694.
- H2O + NAD(+) + L-phenylalanine ⇌ H(+) + NADH(2-) + NH4(+) + keto-phenylpyruvate in the intracellular. L-phenylalanine:NAD+ oxidoreductase (deaminating) (EC 1.4.1.20, 1.4.1.9), encoded by SSUD12_0967. KEGG R00688.
- H(+) + NADH(2-) + acetyl-CoA(4-) ⇌ CoA + acetaldehyde + NAD(+) in the intracellular. acetaldehyde:NAD+ oxidoreductase (CoA-acetylating) (EC 1.2.1.10), encoded by SSUD12_0257. KEGG R00228.
- H(+) + H2O + 2-phenylacetamide ⇌ H(+) + NH4(+) + phenylacetate in the intracellular. 2-phenylacetamide amidohydrolase (EC 3.5.1.4), encoded by SSUD12_0288. KEGG R02540.
- H2O + dioxygen + L-phenylalanine ⇌ NH4(+) + keto-phenylpyruvate + hydrogen peroxide in the intracellular. L-Phenylalanine:oxygen oxidoreductase (deaminating) (EC 1.4.3.2), encoded by SSUD12_0967. KEGG R00689.
- pyruvate + L-phenylalanine ⇌ keto-phenylpyruvate + L-alanine zwitterion in the intracellular. L-phenylalanine:pyruvate aminotransferase (EC 2.6.1.58), encoded by SSUD12_0967. KEGG R00692.